One subsystem of Path2Models BMID000000140373, a genome-scale metabolic model of Thermoplasma acidophilum (strain ATCC 25905 / DSM 1728 / JCM 9062 / NBRC 15155 / AMRC-C165): 2 reactions and 1 gene.
The model assigns no subsystems; reactions are grouped by the KEGG pathway of their KEGG reaction, so a group may be only a fragment of its pathway. Arrows are two-way because the pipeline did not curate directions.

1. retinol:NAD+ oxidoreductase, EC 1.1.1.1, 1.1.1.105
   H(+) + NADH(2-) + retinal <-> all-trans-retinol + NAD(+)  (intracellular)
   Genes: Ta0832m

2. retinol: NADP+ oxidoreductase, EC 1.1.1.-, 1.1.1.105, 1.1.1.300
   H(+) + retinal + NADPH <-> all-trans-retinol + NADP(+)  (intracellular)
   Genes: Ta0832m

Subsystem: Retinol metabolism